traumatin and (Z)-3-hexen-1-yl acetate biosynthesis in an organism or community that the file does not name
Subsystem of 374_genome (pavan-kumar-s/community_modelling), a genome-scale metabolic model of an organism or community that the file does not name. It holds 4 reactions and 3 genes.

1. Ethanol:NADP+ oxidoreductase, EC 1.1.1.2
   NADP + Ethanol <-> H+ + NADPH + Acetaldehyde  (cytosol)
   Genes: NODE_1_790732_788147 or NODE_1_530191_531333 or NODE_3_115130_113910

2. Glycerol:NADP+ oxidoreductase, EC 1.1.1.2
   NADP + Glycerol <-> H+ + NADPH + D-Glyceraldehyde  (cytosol)
   Genes: NODE_1_790732_788147 or NODE_1_530191_531333 or NODE_3_115130_113910

3. indole-3-ethanol:NADP+ oxidoreductase, EC 1.1.1.2
   NADP + Tryptophol <-> H+ + NADPH + Indoleacetaldehyde  (cytosol)
   Genes: NODE_1_790732_788147 or NODE_1_530191_531333 or NODE_3_115130_113910

4. 6-Hydroxyhexanoate:NADP+ oxidoreductase, EC 1.1.1.2
   NADP + 6-Hydroxyhexanoate <-> H+ + NADPH + 6-Oxohexanoate  (cytosol)
   Genes: NODE_1_790732_788147 or NODE_1_530191_531333 or NODE_3_115130_113910